One subsystem of Model Exported from COBRA Toolbox (emilpaulitz/PCM), a genome-scale metabolic model of an organism or community that the file does not name: 5 reactions and 9 genes.

- beta-D-glucose 6-phosphate <=> Glucose 1-phosphate in the chloroplast. Phosphoglucomutase (EC 5.4.2.2), encoded by ATAre_2_5G50170.
- Adenosine 5-triphosphate + H+, proton + Glucose 1-phosphate => Diphosphate, Pyrophosphate + ADP-Glucose in the chloroplast. G1P adenylyltransferase (EC 2.7.7.27), encoded by (ATAre_2_1G14430 and At1g27680) or (ATAre_2_1G14430 and ATAre_2_2G21420) or (ATAre_2_1G14430 and ATAre_2_5G26670) or (At1g27680 and ATAre_2_5G46860) or (ATAre_2_2G21420 and ATAre_2_5G46860) or (ATAre_2_5G26670 and ATAre_2_5G46860).
- H2O, water + ADP-Glucose => Adenosine 5-diphosphate + H+, proton + Starch, X+1 glucose units in the chloroplast. starch synthase (EC 2.4.1.21), encoded by ATAre_2_3G10220 or ATAre_2_4G25660 or ATAre_2_5G30940.
- ADP-Glucose + Starch, X+1 glucose units => Adenosine 5-diphosphate + H+, proton + Starch, X+2 glucose units in the chloroplast. starch synthase (EC 2.4.1.21), encoded by ATAre_2_3G10220 or ATAre_2_4G25660 or ATAre_2_5G30940.
- ADP-Glucose + Starch, X+2 glucose units => Adenosine 5-diphosphate + H+, proton + Starch, X+3 glucose units in the chloroplast. starch synthase (EC 2.4.1.21), encoded by ATAre_2_3G10220 or ATAre_2_4G25660 or ATAre_2_5G30940.

Subsystem: starch synthesis